One subsystem of SRR9206441.asm1 (Gibbons-Lab/2021_microbiome_course_data), a genome-scale metabolic model of an organism or community that the file does not name: 6 reactions and 8 genes.
The model file names no subsystems; reactions are grouped by the subsystem or pathway that their identifiers have in BiGG, VMH, KEGG or MetaCyc, so a group may be only a fragment of its pathway.

1. Beta-glucosidase, EC 3.2.1.21, 3.2.1.74
   Cellobiose + H2O <=> 2 D-Glucose  (cytosol)
   Genes: k141_1113_8 or k141_2220_1

2. Maltose 6  phosphate glucosidase, EC 3.2.1.122
   H2O + Maltose 6'-phosphate <=> D-Glucose 6-phosphate + D-Glucose  (cytosol)

3. Beta-glucoside kinase
   ATP + Cellobiose + H2O => ADP + D-Glucose 6-phosphate + D-Glucose + H+  (cytosol)
   Genes: k141_1350_2

4. Alpha glucosidase, EC 3.2.1.20
   H2O + Maltose => 2 D-Glucose  (cytosol)
   Genes: k141_1780_1 or k141_2192_2 or k141_77_2

5. MNXR86162
   Maltose + Phosphate => H2O + Maltose 6'-phosphate  (cytosol)
   Genes: k141_2285_2

6. PGMT_2
   Beta D Glucose 1 phosphate => D-Glucose 6-phosphate  (cytosol)
   Genes: k141_16_3

Subsystem: Starch and sucrose metabolism